Anaplerotic Reactions in an organism or community that the file does not name
Subsystem of ModelinRefCondition_mgdg183_9_12_15_c (bgoli/cbmpy-dev), a genome-scale metabolic model of an organism or community that the file does not name. It holds 3 reactions.
The model file names no subsystems; reactions are grouped by the subsystem or pathway that their identifiers have in BiGG, VMH, KEGG or MetaCyc, so a group may be only a fragment of its pathway.

reaction | equation | compartment | EC | gene rule | PMID
phosphoenolpyruvate carboxylase | CO2 + H2O + Phosphoenolpyruvate -> H+ + Phosphate + Oxaloacetate | cytosol | 4.1.1.31 | - | -
inorganic diphosphatase | H2O + Diphosphate -> H+ + 2 Phosphate | cytosol | 3.6.1.1 | - | -
malic enzyme (NAD) | NADP+ + L-Malate -> CO2 + NADPH + Pyruvate | cytosol | 1.1.1.38, 1.1.1.39 | - | -